One subsystem of 1263018.0 (lanl/friendlyNets), a genome-scale metabolic model of Firmicutes bacterium CAG:321: 6 reactions and 4 genes.
The model file names no subsystems; reactions are grouped by the subsystem or pathway that their identifiers have in BiGG, VMH, KEGG or MetaCyc, so a group may be only a fragment of its pathway.

1. UDP-N-acetylmuramoyl-L-alanyl-D-glutamyl-L-lysine:alanyl-D-alanine, EC 6.3.2.10
   Ala-Ala + UDP-N-acetylmuramoyl-L-alanyl-gamma-D-glutamyl-L-lysine + ATP → ADP + Phosphate + H+ + UDPMurAc(oyl-L-Ala-D-gamma-Glu-L-Lys-D-Ala-D-Ala)  (cytosol)
   Genes: CDE39074.1

2. UDPMurAc(oyl-L-Ala-D-gamma-Glu-L-Lys-D-Ala-D-Ala):undecaprenyl-phosphate phospho-N-acetylmuramoyl-pentapeptide-transferase, EC 2.7.8.13
   Undecaprenylphosphate + UDPMurAc(oyl-L-Ala-D-gamma-Glu-L-Lys-D-Ala-D-Ala) ⇌ MurAc(oyl-L-Ala-D-gamma-Glu-L-Lys-D-Ala-D-Ala)-diphospho- undecaprenol + UMP  (cytosol)
   Genes: CDE38998.1

3. UDP-N-acetylmuramoyl-L-alanyl-gamma-D-glutamyl-meso-2,6-diaminopimeloyl-D-alanyl-D-alanine:undecaprenyl-phosphate phospho-N-acetylmuramoyl-pentapeptide-transferase, EC 2.7.8.13
   UDP-N-acetylmuramoyl-L-alanyl-D-glutamyl-6-carboxy-L-lysyl-D-alanyl- D-alanine + Undecaprenylphosphate ⇌ UMP + Undecaprenyl-diphospho-N-acetylmuramoyl-L-alanyl-D-glutamyl-meso-2-6-diaminopimeloyl-D-alanyl-D-alanine  (cytosol)
   Genes: CDE38998.1

4. UDP-N-acetyl-D-glucosamine:undecaprenyl-diphospho-N-acetylmuramoyl-L-alanyl-gamma-D-glutamyl-meso-2,6-diaminopimeloyl-D-alanyl-D-alanine 4-beta-N-acetylglucosaminlytransferase, EC 2.4.1.227
   UDP-N-acetylglucosamine + Undecaprenyl-diphospho-N-acetylmuramoyl-L-alanyl-D-glutamyl-meso-2-6-diaminopimeloyl-D-alanyl-D-alanine ⇌ UDP + Undecaprenyl-diphospho-N-acetylmuramoyl--N-acetylglucosamine-L-ala-D-glu-meso-2-6-diaminopimeloyl-D-ala-D-ala  (cytosol)
   Genes: CDE39837.1

5. UDP-N-acetyl-D-glucosamine:N-acetyl-alpha-D-muramyl(oyl-L-Ala-gamma-D-Glu-L-Lys-D-Ala-D-Ala)-diphosphoundecaprenol 4-beta-N-acetylglucosaminlytransferase, EC 2.4.1.227
   UDP-N-acetylglucosamine + MurAc(oyl-L-Ala-D-gamma-Glu-L-Lys-D-Ala-D-Ala)-diphospho- undecaprenol ⇌ Undecaprenyl-diphospho-N-acetylmuramoyl-(N-acetylglucosamine)-L-alanyl-gamma-D-glutamyl-L-lysyl-D-alanyl-D-alanine + UDP  (cytosol)
   Genes: CDE39837.1

6. Undecaprenyl-diphosphate phosphohydrolase, EC 3.6.1.27
   H2O + Bactoprenyl diphosphate → Phosphate + 2 H+ + Undecaprenylphosphate  (cytosol)
   Genes: CDE39401.1

Subsystem: Peptidoglycan biosynthesis